Pathway: Carbon fixation pathways in prokaryotes - Aeromonas hydrophila J-1
KEGG pathway ahj00720
Organism: Aeromonas hydrophila J-1 (Prokaryotes > Bacteria > other Gammaproteobacteria > Aeromonas)
Derived from the reference map by orthology, which does not show that the pathway is active here.
Class: Metabolism > Energy metabolism

## Phosphate acetyltransferase-acetate kinase pathway, acetyl-CoA => acetate (module M00579, complete in this genome)
1. Acetyl-CoA <=> Acetyl phosphate. Acetyl-CoA + Orthophosphate <=> CoA + Acetyl phosphate (R00230, EC 2.3.1.8). Catalysed by phosphate acetyltransferase: V469_18585; putative phosphotransacetylase: V469_16060.
2. Acetyl phosphate <=> Acetate. ATP + Acetate <=> ADP + Acetyl phosphate (R00315, EC 2.7.2.1). Catalysed by acetate kinase: V469_03560, V469_18580.

## Reductive citrate cycle (Arnon-Buchanan cycle) (module M00173, partly present)
1. Acetyl-CoA => Pyruvate. 2 Reduced ferredoxin + Acetyl-CoA + CO2 + 2 H+ <=> 2 Oxidized ferredoxin + Pyruvate + CoA (R01196, EC 1.2.7.1). Catalysed by pyruvate-ferredoxin/flavodoxin oxidoreductase: V469_05585, V469_14945. Alternatively: Pyruvate + CoA + Oxidized flavodoxin <=> Acetyl-CoA + CO2 + Reduced flavodoxin (R10866, EC 1.2.8.1). Catalysed by pyruvate-ferredoxin/flavodoxin oxidoreductase: V469_05585, V469_14945.
2. Pyruvate => Phosphoenolpyruvate. ATP + Pyruvate + H2O <=> AMP + Phosphoenolpyruvate + Orthophosphate (R00199, EC 2.7.9.2). Catalysed by pyruvate, water dikinase: V469_08310.
3. Phosphoenolpyruvate => Oxaloacetate. Orthophosphate + Oxaloacetate <=> H2O + Phosphoenolpyruvate + CO2 (R00345, EC 4.1.1.31). Catalysed by phosphoenolpyruvate carboxylase: V469_20140.
4. Oxaloacetate => (S)-Malate. (S)-Malate + NAD+ <=> Oxaloacetate + NADH + H+ (R00342, EC 1.1.1.37). Catalysed by malate dehydrogenase: V469_19785.
5. (S)-Malate <=> Fumarate. (S)-Malate <=> Fumarate + H2O (R01082, EC 4.2.1.2). Catalysed by fumarate hydratase, class I: V469_12300; fumarate hydratase, class II: V469_04990.
6. Fumarate <=> Succinate. Quinone + Succinate <=> Hydroquinone + Fumarate (R02164, EC 1.3.5.1). Catalysed by succinate dehydrogenase flavoprotein subunit: sdhA (V469_12695); succinate dehydrogenase iron-sulfur subunit: sdhB (V469_12690); succinate dehydrogenase cytochrome b subunit: V469_12705; succinate dehydrogenase membrane anchor subunit: sdhD (V469_12700); succinate dehydrogenase flavoprotein subunit: V469_05415; succinate dehydrogenase iron-sulfur subunit: V469_05410; succinate dehydrogenase subunit C: V469_05405; succinate dehydrogenase subunit D: V469_05400.
7. Succinate => Succinyl-CoA. ATP + Succinate + CoA <=> ADP + Orthophosphate + Succinyl-CoA (R00405, EC 6.2.1.5). Catalysed by succinyl-CoA synthetase alpha subunit: V469_12670; succinyl-CoA synthetase beta subunit: sucC (V469_12675).
8. Succinyl-CoA => 2-Oxoglutarate. Reaction R01197. No gene is listed for this step.
9. 2-Oxoglutarate => Isocitrate. Isocitrate + NADP+ <=> 2-Oxoglutarate + CO2 + NADPH + H+ (R00267, EC 1.1.1.42). Catalysed by isocitrate dehydrogenase: V469_15505.
10. Isocitrate => cis-Aconitate. Isocitrate <=> cis-Aconitate + H2O (R01900, EC 4.2.1.3). Catalysed by aconitate hydratase 2 / 2-methylisocitrate dehydratase: V469_02180.
11. cis-Aconitate => Citrate. Citrate <=> cis-Aconitate + H2O (R01325, EC 4.2.1.3). Catalysed by aconitate hydratase 2 / 2-methylisocitrate dehydratase: V469_02180.
12. Citrate => (3S)-Citryl-CoA. Reaction R01322. No gene is listed for this step.
13. (3S)-Citryl-CoA => Oxaloacetate + Acetyl-CoA. Reaction R00354. No gene is listed for this step.

## Further reactions
Acetyl-CoA => Malonyl-CoA. ATP + Acetyl-CoA + HCO3- <=> ADP + Orthophosphate + Malonyl-CoA (R00742, EC 6.4.1.2). Catalysed by acetyl-CoA carboxylase, biotin carboxylase subunit: V469_04710; acetyl-CoA carboxylase carboxyl transferase subunit alpha: V469_16795; acetyl-CoA carboxylase carboxyl transferase subunit beta: V469_08395; acetyl-CoA carboxylase biotin carboxyl carrier protein: V469_04715.
Acetoacetyl-CoA => Acetyl-CoA. 2 Acetyl-CoA <=> CoA + Acetoacetyl-CoA (R00238, EC 2.3.1.9). Catalysed by acetyl-CoA C-acetyltransferase: V469_10340.
CO2 => Formate. CO2 + Hydrogen <=> Formate (R12754, EC 1.17.98.5). Catalysed by formate dehydrogenase (hydrogenase) / hydrogen-dependent carbon dioxide reductase: V469_09400, V469_09405.
Formate + Tetrahydrofolate => 10-Formyltetrahydrofolate. Tetrahydrofolate + Formate + ATP <=> ADP + Orthophosphate + 10-Formyltetrahydrofolate (R00943, EC 6.3.4.3). Catalysed by formate--tetrahydrofolate ligase: V469_14395.
10-Formyltetrahydrofolate => 5,10-Methenyltetrahydrofolate. 5,10-Methenyltetrahydrofolate + H2O <=> 10-Formyltetrahydrofolate + H+ (R01655, EC 3.5.4.9). Catalysed by methylenetetrahydrofolate dehydrogenase (NADP+) / methenyltetrahydrofolate cyclohydrolase: V469_13060.
5,10-Methenyltetrahydrofolate => 5,10-Methylenetetrahydrofolate. 5,10-Methylenetetrahydrofolate + NADP+ <=> 5,10-Methenyltetrahydrofolate + NADPH (R01220, EC 1.5.1.5). Catalysed by methylenetetrahydrofolate dehydrogenase (NADP+) / methenyltetrahydrofolate cyclohydrolase: V469_13060.
5,10-Methylenetetrahydrofolate => 5-Methyltetrahydrofolate. 5-Methyltetrahydrofolate + NAD+ <=> 5,10-Methylenetetrahydrofolate + NADH + H+ (R07168, EC 1.5.1.54). Catalysed by methylenetetrahydrofolate reductase (NADH): metF (V469_01710).
Acetate => Acetyl-CoA. ATP + Acetate + CoA <=> AMP + Diphosphate + Acetyl-CoA (R00235, EC 6.2.1.1). Catalysed by acetyl-CoA synthetase: V469_04730.

## Modules complete in this genome
Phosphate acetyltransferase-acetate kinase pathway, acetyl-CoA => acetate (M00579)
